Lactobacillus brevis strain TMW 1.2108 (Tjmoutinho/Lactobacillus): Arginine and proline metabolism
Organism: Levilactobacillus brevis
14 reactions and 14 genes.
The model file names no subsystems; reactions are grouped by the subsystem or pathway that their identifiers have in BiGG, VMH, KEGG or MetaCyc, so a group may be only a fragment of its pathway.

- H2O + H+ + Creatinine <-> NH3 + N-Methylhydantoin in the cytosol. Creatinine iminohydrolase (EC 3.5.4.1, 3.5.4.21), encoded by 1580__SBML_DOTwSBML_DOT__peg_._1862.
- NH3 + 2,5-Dioxopentanoate -> H2O + H+ + 1-Pyrroline-4-hydroxy-2-carboxylate in the cytosol. 1-Pyrroline-4-hydroxy-2-carboxylate aminohydrolase (decyclizing) (EC 3.5.4.22), encoded by 1580__SBML_DOTwSBML_DOT__peg_._1864.
- L-Glutamate5-semialdehyde -> H2O + H+ + 1-Pyrroline-5-carboxylate in the cytosol. L-glutamate 5-semialdehyde dehydratase (spontaneous), no gene assigned.
- NADP + L-Proline <-> NADPH + 2 H+ + 1-Pyrroline-5-carboxylate in the cytosol. L-Proline:NADP+ 5-oxidoreductase (EC 1.5.1.2), encoded by 1580__SBML_DOTwSBML_DOT__peg_._632.
- NAD + L-Proline <-> NADH + 2 H+ + 1-Pyrroline-5-carboxylate in the cytosol. L-Proline:NAD+ 5-oxidoreductase (EC 1.5.1.2), encoded by 1580__SBML_DOTwSBML_DOT__peg_._632.
- H2O + L-Arginine -> NH3 + Citrulline in the cytosol. L-Arginine iminohydrolase (EC 3.5.3.6), encoded by 1580__SBML_DOTwSBML_DOT__peg_._824 or 1580__SBML_DOTwSBML_DOT__peg_._824.
- Carbamoylphosphate + N-Acetylornithine -> Phosphate + H+ + N-Acetyl-L-citrulline in the cytosol. carbamoyl-phosphate:N2-acetyl-L-ornithine carbamoyltransferase (EC 2.1.3.9), encoded by 1580__SBML_DOTwSBML_DOT__peg_._1571 or 1580__SBML_DOTwSBML_DOT__peg_._1572 or 1580__SBML_DOTwSBML_DOT__peg_._1650.
- H2O + NADP + 4-Aminobutanal -> NADPH + 2 H+ + GABA in the cytosol. 4-Aminobutyraldehyde:NAD+ oxidoreductase (EC 1.2.1.3), encoded by 1580__SBML_DOTwSBML_DOT__peg_._137.
- H2O + 4-Guanidinobutanoate <-> Urea + GABA in the cytosol. 4-Guanidinobutanoate amidinohydrolase (EC 3.5.3.7), encoded by 1580__SBML_DOTwSBML_DOT__peg_._2156 or 1580__SBML_DOTwSBML_DOT__peg_._2759.
- L-Arginine + GABA <-> Ornithine + 4-Guanidinobutanoate in the cytosol. L-Arginine:4-aminobutanoate amidinotransferase (EC 2.1.4.1), encoded by 1580__SBML_DOTwSBML_DOT__peg_._1424.
- Ornithine + H+ -> CO2 + Putrescine in the cytosol. L-ornithine carboxy-lyase (putrescine-forming) (EC 4.1.1.17), encoded by 1580__SBML_DOTwSBML_DOT__peg_._2481.
- H2O + NAD + 4-Aminobutanal -> NADH + 2 H+ + GABA in the cytosol. 4-aminobutanal:NAD+ 1-oxidoreductase (EC 1.2.1.-, 1.2.1.19, 1.2.1.3), encoded by 1580__SBML_DOTwSBML_DOT__peg_._137.
- 2 H2O + 2 H+ + N2-Succinyl-L-arginine -> CO2 + 2 NH3 + N2-Succinyl-L-ornithine in the cytosol. N2-succinyl-L-arginine iminohydrolase (decarboxylating) (EC 2.6.1.69, 3.5.3.23), encoded by 1580__SBML_DOTwSBML_DOT__peg_._824.
- H2O + Agmatine -> NH3 + N-Carbamoylputrescine in the cytosol. Agmatine iminohydrolase (EC 3.5.3.12), encoded by 1580__SBML_DOTwSBML_DOT__peg_._2475 or 1580__SBML_DOTwSBML_DOT__peg_._2477.

Genes: 1580__SBML_DOTwSBML_DOT__peg_._1862, 1580__SBML_DOTwSBML_DOT__peg_._2481, 1580__SBML_DOTwSBML_DOT__peg_._1864, 1580__SBML_DOTwSBML_DOT__peg_._824, 1580__SBML_DOTwSBML_DOT__peg_._2156, 1580__SBML_DOTwSBML_DOT__peg_._2759, 1580__SBML_DOTwSBML_DOT__peg_._632, 1580__SBML_DOTwSBML_DOT__peg_._1571, 1580__SBML_DOTwSBML_DOT__peg_._1572, 1580__SBML_DOTwSBML_DOT__peg_._1650, 1580__SBML_DOTwSBML_DOT__peg_._1424, 1580__SBML_DOTwSBML_DOT__peg_._137, 1580__SBML_DOTwSBML_DOT__peg_._2475, 1580__SBML_DOTwSBML_DOT__peg_._2477